Pathway: Carbon metabolism - Vibrio parahaemolyticus O1:Kuk FDA_R31
KEGG pathway vpf01200
Organism: Vibrio parahaemolyticus O1:Kuk FDA_R31 (Prokaryotes > Bacteria > other Gammaproteobacteria > Vibrio)
Derived from the reference map by orthology, which does not show that the pathway is active here.
Class: Pathway map

Carbon metabolism is the most basic aspect of life. This map presents an overall view of central carbon metabolism, where the number of carbons is shown for each compound denoted by a circle, excluding a cofactor (CoA, CoM, THF, or THMPT) that is replaced by an asterisk. The map contains carbon utilization pathways of glycolysis (map00010), pentose phosphate pathway (map00030), and citrate cycle (map00020), and six known carbon fixation pathways (map00710 and map00720) as well as some pathways of methane metabolism (map00680). The six carbon fixation pathways are: (1) reductive pentose phosphate cycle (Calvin cycle) in plants and cyanobacteria that perform oxygenic photosynthesis, (2) reductive citrate cycle in photosynthetic green sulfur bacteria and some chemolithoautotrophs, (3) 3-hydroxypropionate bi-cycle in photosynthetic green nonsulfur bacteria, two variants of 4-hydroxybutyrate pathways in Crenarchaeota called (4) hydroxypropionate-hydroxybutyrate cycle and (5) dicarboxylate-hydroxybutyrate cycle, and (6) reductive acetyl-CoA pathway in methanogenic bacteria.

[Pentose phosphate pathway (Pentose phosphate cycle) (module M00004, complete in this genome)]
1. beta-D-Glucose 6-phosphate => D-Glucono-1,5-lactone 6-phosphate. beta-D-Glucose 6-phosphate + NADP+ <=> D-Glucono-1,5-lactone 6-phosphate + NADPH + H+ (R02736, EC 1.1.1.363, 1.1.1.49). Catalysed by glucose-6-phosphate 1-dehydrogenase: M634_08945. Alternatively: beta-D-Glucose 6-phosphate + NAD+ <=> D-Glucono-1,5-lactone 6-phosphate + NADH + H+ (R10907, EC 1.1.1.363). Catalysed by glucose-6-phosphate 1-dehydrogenase: M634_08945.
2. D-Glucono-1,5-lactone 6-phosphate => 6-Phospho-D-gluconate. D-Glucono-1,5-lactone 6-phosphate + H2O <=> 6-Phospho-D-gluconate (R02035, EC 3.1.1.31). Catalysed by 6-phosphogluconolactonase: M634_08950.
3. 6-Phospho-D-gluconate => D-Ribulose 5-phosphate. 6-Phospho-D-gluconate + NADP+ <=> D-Ribulose 5-phosphate + CO2 + NADPH + H+ (R01528, EC 1.1.1.44). Catalysed by 6-phosphogluconate dehydrogenase: M634_08955. Alternatively: 6-Phospho-D-gluconate + NAD+ <=> D-Ribulose 5-phosphate + CO2 + NADH + H+ (R10221, EC 1.1.1.343). Catalysed by 6-phosphogluconate dehydrogenase: M634_08955.
4. D-Ribulose 5-phosphate <=> D-Xylulose 5-phosphate (R01529, EC 5.1.3.1). Catalysed by ribulose-phosphate 3-epimerase: M634_00185.
5. From the product of step 3: D-Ribulose 5-phosphate <=> D-Ribose 5-phosphate. D-Ribose 5-phosphate <=> D-Ribulose 5-phosphate (R01056, EC 5.3.1.6). Catalysed by ribose 5-phosphate isomerase A: M634_15370.
6. D-Ribose 5-phosphate + D-Xylulose 5-phosphate <=> Sedoheptulose 7-phosphate + D-Glyceraldehyde 3-phosphate. Sedoheptulose 7-phosphate + D-Glyceraldehyde 3-phosphate <=> D-Ribose 5-phosphate + D-Xylulose 5-phosphate (R01641, EC 2.2.1.1). Catalysed by transketolase: M634_15435, M634_20650.
7. Sedoheptulose 7-phosphate + D-Glyceraldehyde 3-phosphate <=> D-Erythrose 4-phosphate + D-Fructose 6-phosphate (R08575, EC 2.2.1.2). Catalysed by transaldolase: M634_20655.
8. D-Erythrose 4-phosphate + D-Xylulose 5-phosphate <=> D-Fructose 6-phosphate + D-Glyceraldehyde 3-phosphate. D-Fructose 6-phosphate + D-Glyceraldehyde 3-phosphate <=> D-Erythrose 4-phosphate + D-Xylulose 5-phosphate (R01067, EC 2.2.1.1). Catalysed by transketolase: M634_15435, M634_20650.
9. D-Fructose 6-phosphate <=> alpha-D-Glucose 6-phosphate. alpha-D-Glucose 6-phosphate <=> D-Fructose 6-phosphate (R13199, EC 5.3.1.9). Catalysed by glucose-6-phosphate isomerase: pgi (M634_00130).
10. alpha-D-Glucose 6-phosphate <=> beta-D-Glucose 6-phosphate (R02739, EC 5.3.1.9). Catalysed by glucose-6-phosphate isomerase: pgi.

[Citrate cycle (TCA cycle, Krebs cycle) (module M00009, complete in this genome)]
1. Acetyl-CoA + Oxaloacetate <=> Citrate. Citrate + CoA <=> Acetyl-CoA + H2O + Oxaloacetate (R00351, EC 2.3.3.1, 2.3.3.5). Catalysed by citrate synthase: gltA (M634_06220); 2-methylcitrate synthase: M634_09230.
2. Citrate => Isocitrate. Citrate <=> cis-Aconitate + H2O (R01325, EC 4.2.1.3). Catalysed by aconitate hydratase: M634_21440; aconitate hydratase 2 / 2-methylisocitrate dehydratase: M634_14870. Then: Isocitrate <=> cis-Aconitate + H2O (R01900, EC 4.2.1.3). Catalysed by aconitate hydratase: M634_21440; aconitate hydratase 2 / 2-methylisocitrate dehydratase: M634_14870. Alternatively: Citrate <=> Isocitrate (R01324, EC 4.2.1.3). Catalysed by aconitate hydratase: M634_21440; aconitate hydratase 2 / 2-methylisocitrate dehydratase: M634_14870.
3. Isocitrate => 2-Oxoglutarate. Isocitrate + NADP+ <=> Oxalosuccinate + NADPH + H+ (R01899, EC 1.1.1.42). Catalysed by isocitrate dehydrogenase: M634_07055. Then: Oxalosuccinate <=> 2-Oxoglutarate + CO2 (R00268, EC 1.1.1.42). Catalysed by isocitrate dehydrogenase: M634_07055. Alternatively: Isocitrate + NADP+ <=> 2-Oxoglutarate + CO2 + NADPH + H+ (R00267, EC 1.1.1.42). Catalysed by isocitrate dehydrogenase: M634_07055.
4. 2-Oxoglutarate + Enzyme N6-(lipoyl)lysine => [Dihydrolipoyllysine-residue succinyltransferase] S-succinyldihydrolipoyllysine. 2-Oxoglutarate + Thiamin diphosphate <=> 3-Carboxy-1-hydroxypropyl-ThPP + CO2 (R00621, EC 1.2.4.2). Catalysed by 2-oxoglutarate dehydrogenase E1 component: M634_06245. Then: 3-Carboxy-1-hydroxypropyl-ThPP + Enzyme N6-(lipoyl)lysine <=> [Dihydrolipoyllysine-residue succinyltransferase] S-succinyldihydrolipoyllysine + Thiamin diphosphate (R03316, EC 1.2.4.2). Catalysed by 2-oxoglutarate dehydrogenase E1 component: M634_06245. Alternatively: 2-Oxoglutarate + Enzyme N6-(lipoyl)lysine <=> [Dihydrolipoyllysine-residue succinyltransferase] S-succinyldihydrolipoyllysine + CO2 (R01700, EC 1.2.4.2). Catalysed by 2-oxoglutarate dehydrogenase E1 component: M634_06245.
5. [Dihydrolipoyllysine-residue succinyltransferase] S-succinyldihydrolipoyllysine => Succinyl-CoA + Enzyme N6-(dihydrolipoyl)lysine. Succinyl-CoA + Enzyme N6-(dihydrolipoyl)lysine <=> CoA + [Dihydrolipoyllysine-residue succinyltransferase] S-succinyldihydrolipoyllysine (R02570, EC 2.3.1.61). Catalysed by 2-oxoglutarate dehydrogenase E2 component (dihydrolipoamide succinyltransferase): M634_06250.
6. Enzyme N6-(dihydrolipoyl)lysine => Enzyme N6-(lipoyl)lysine. Enzyme N6-(dihydrolipoyl)lysine + NAD+ <=> Enzyme N6-(lipoyl)lysine + NADH + H+ (R07618, EC 1.8.1.4). Catalysed by dihydrolipoyl dehydrogenase: M634_14960.
7. Succinyl-CoA <=> Succinate. ATP + Succinate + CoA <=> ADP + Orthophosphate + Succinyl-CoA (R00405, EC 6.2.1.5). Catalysed by succinyl-CoA synthetase alpha subunit: M634_06260; succinyl-CoA synthetase beta subunit: sucC (M634_06255).
8. Succinate <=> Fumarate. Quinone + Succinate <=> Hydroquinone + Fumarate (R02164, EC 1.3.5.1). Catalysed by succinate dehydrogenase flavoprotein subunit: sdhA (M634_06235); succinate dehydrogenase iron-sulfur subunit: sdhB (M634_06240); succinate dehydrogenase cytochrome b subunit: sdhC (M634_06225); succinate dehydrogenase membrane anchor subunit: sdhD (M634_06230); succinate dehydrogenase flavoprotein subunit: M634_00720; succinate dehydrogenase iron-sulfur subunit: M634_00725; succinate dehydrogenase subunit C: M634_00730; succinate dehydrogenase subunit D: M634_00735.
9. Fumarate <=> (S)-Malate. (S)-Malate <=> Fumarate + H2O (R01082, EC 4.2.1.2). Catalysed by fumarate hydratase, class I: M634_11260; fumarate hydratase, class II: M634_00875.
10. (S)-Malate <=> Oxaloacetate. (S)-Malate + NAD+ <=> Oxaloacetate + NADH + H+ (R00342, EC 1.1.1.37). Catalysed by malate dehydrogenase: M634_03605.

[Glycolysis, core module involving three-carbon compounds (module M00002, complete in this genome)]
1. Glycerone phosphate <=> D-Glyceraldehyde 3-phosphate. D-Glyceraldehyde 3-phosphate <=> Glycerone phosphate (R01015, EC 5.3.1.1). Catalysed by triosephosphate isomerase (TIM): M634_03195.
2. D-Glyceraldehyde 3-phosphate <=> 3-Phospho-D-glyceroyl phosphate. D-Glyceraldehyde 3-phosphate + Orthophosphate + NAD+ <=> 3-Phospho-D-glyceroyl phosphate + NADH + H+ (R01061, EC 1.2.1.12). Catalysed by glyceraldehyde 3-phosphate dehydrogenase (phosphorylating): M634_12970, M634_20400.
3. 3-Phospho-D-glyceroyl phosphate <=> 3-Phospho-D-glycerate. ATP + 3-Phospho-D-glycerate <=> ADP + 3-Phospho-D-glyceroyl phosphate (R01512, EC 2.7.2.3). Catalysed by phosphoglycerate kinase: M634_15415.
4. 3-Phospho-D-glycerate <=> 2-Phospho-D-glycerate. 2-Phospho-D-glycerate <=> 3-Phospho-D-glycerate (R01518, EC 5.4.2.12). Catalysed by 2,3-bisphosphoglycerate-independent phosphoglycerate mutase: M634_00660.
5. 2-Phospho-D-glycerate <=> Phosphoenolpyruvate. 2-Phospho-D-glycerate <=> Phosphoenolpyruvate + H2O (R00658, EC 4.2.1.11). Catalysed by enolase 1/2/3: eno (M634_15235).
6. Phosphoenolpyruvate => Pyruvate. ATP + Pyruvate <=> ADP + Phosphoenolpyruvate (R00200, EC 2.7.1.40). Catalysed by pyruvate kinase: M634_03755, M634_12390, M634_22085.

[Methylcitrate cycle (module M00982, complete in this genome)]
1. Oxaloacetate + Propanoyl-CoA <=> 2-Methylcitrate. 2-Methylcitrate + CoA <=> Propanoyl-CoA + Oxaloacetate + H2O (R00931, EC 2.3.3.5). Catalysed by 2-methylcitrate synthase: M634_09230.
2. 2-Methylcitrate => 2-Methyl-trans-aconitate. 2-Methylcitrate <=> 2-Methyl-trans-aconitate + H2O (R11263, EC 4.2.1.117). Catalysed by 2-methylcitrate dehydratase (2-methyl-trans-aconitate forming): M634_09235.
3. 2-Methyl-trans-aconitate <=> (Z)-But-2-ene-1,2,3-tricarboxylate (R11264, EC 5.3.3.-). Catalysed by 2-methylaconitate isomerase: M634_09240.
4. (Z)-But-2-ene-1,2,3-tricarboxylate <=> (2S,3R)-3-Hydroxybutane-1,2,3-tricarboxylate. (2S,3R)-3-Hydroxybutane-1,2,3-tricarboxylate <=> (Z)-But-2-ene-1,2,3-tricarboxylate + H2O (R04425, EC 4.2.1.99). Catalysed by aconitate hydratase 2 / 2-methylisocitrate dehydratase: M634_14870.
5. (2S,3R)-3-Hydroxybutane-1,2,3-tricarboxylate <=> Succinate. (2S,3R)-3-Hydroxybutane-1,2,3-tricarboxylate <=> Pyruvate + Succinate (R00409, EC 4.1.3.30). Catalysed by isocitrate/methylisocitrate lyase: M634_04820; methylisocitrate lyase: prpB (M634_09225).
6. Succinate <=> Fumarate. Reaction R02164 (sdhA, sdhB, sdhC, sdhD, M634_00720, M634_00725, M634_00730, M634_00735), as in step 8 of module M00009.
7. Fumarate <=> (S)-Malate. Reaction R01082 (M634_11260, M634_00875), as in step 9 of module M00009.
8. (S)-Malate <=> Oxaloacetate. Reaction R00342 (M634_03605), as in step 10 of module M00009.

[Glyoxylate cycle (module M00012, complete in this genome)]
1. Acetyl-CoA + Oxaloacetate <=> Citrate. Reaction R00351 (gltA, M634_09230), as in step 1 of module M00009.
2. Citrate => cis-Aconitate. Reaction R01325 (M634_21440, M634_14870), as in step 2 of module M00009.
3. cis-Aconitate => Isocitrate. Reaction R01900 (M634_21440, M634_14870), as in step 2 of module M00009.
4. Isocitrate => Glyoxylate. Isocitrate <=> Succinate + Glyoxylate (R00479, EC 4.1.3.1). Catalysed by isocitrate/methylisocitrate lyase: M634_04820.
5. Acetyl-CoA + Glyoxylate <=> (S)-Malate. (S)-Malate + CoA <=> Acetyl-CoA + H2O + Glyoxylate (R00472, EC 2.3.3.9). Catalysed by malate synthase: M634_04815, M634_19195.
6. (S)-Malate <=> Oxaloacetate. Reaction R00342 (M634_03605), as in step 10 of module M00009.

[Entner-Doudoroff pathway, glucose-6P => glyceraldehyde-3P + pyruvate (module M00008, complete in this genome)]
1. beta-D-Glucose 6-phosphate => D-Glucono-1,5-lactone 6-phosphate. Reaction R02736 (M634_08945), as in step 1 of module M00004.
2. D-Glucono-1,5-lactone 6-phosphate => 6-Phospho-D-gluconate. Reaction R02035 (M634_08950), as in step 2 of module M00004.
3. 6-Phospho-D-gluconate => 2-Dehydro-3-deoxy-6-phospho-D-gluconate. 6-Phospho-D-gluconate <=> 2-Dehydro-3-deoxy-6-phospho-D-gluconate + H2O (R02036, EC 4.2.1.12). Catalysed by phosphogluconate dehydratase: M634_02315.
4. 2-Dehydro-3-deoxy-6-phospho-D-gluconate <=> D-Glyceraldehyde 3-phosphate + Pyruvate (R05605, EC 4.1.2.14). Catalysed by 2-dehydro-3-deoxyphosphogluconate aldolase / (4S)-4-hydroxy-2-oxoglutarate aldolase: M634_02330, M634_17990.

[Glycine cleavage system (module M00621, complete in this genome)]
1. Glycine + Lipoylprotein <=> [Protein]-S8-aminomethyldihydrolipoyllysine + CO2 (R03425, EC 1.4.4.2). Catalysed by glycine cleavage system P protein (glycine dehydrogenase): M634_21975.
2. [Protein]-S8-aminomethyldihydrolipoyllysine + Tetrahydrofolate <=> Dihydrolipoylprotein + 5,10-Methylenetetrahydrofolate + Ammonia (R04125, EC 2.1.2.10). Catalysed by glycine cleavage system T protein (aminomethyltransferase): gcvT (M634_21995).
3. Dihydrolipoylprotein => Lipoylprotein. Dihydrolipoylprotein + NAD+ <=> Lipoylprotein + NADH + H+ (R03815, EC 1.8.1.4). Catalysed by dihydrolipoyl dehydrogenase: M634_14960.
4. From the substrate of step 2: Glycine + Tetrahydrofolate => Ammonia + 5,10-Methylenetetrahydrofolate. Glycine + Tetrahydrofolate + NAD+ <=> 5,10-Methylenetetrahydrofolate + Ammonia + CO2 + NADH + H+ (R01221, EC 1.4.1.27). Catalysed by glycine cleavage system P protein (glycine dehydrogenase): M634_21975; dihydrolipoyl dehydrogenase: M634_14960; glycine cleavage system T protein (aminomethyltransferase): gcvT; glycine cleavage system H protein: M634_21980.

[Serine biosynthesis, glycerate-3P => serine (module M00020, complete in this genome)]
1. 3-Phospho-D-glycerate => 3-Phosphonooxypyruvate. 3-Phospho-D-glycerate + NAD+ <=> 3-Phosphonooxypyruvate + NADH + H+ (R01513, EC 1.1.1.95). Catalysed by D-3-phosphoglycerate dehydrogenase / 2-oxoglutarate reductase: M634_15375.
2. 3-Phosphonooxypyruvate => O-Phospho-L-serine. O-Phospho-L-serine + 2-Oxoglutarate <=> 3-Phosphonooxypyruvate + L-Glutamate (R04173, EC 2.6.1.52). Catalysed by phosphoserine aminotransferase: M634_08135.
3. O-Phospho-L-serine => L-Serine. O-Phospho-L-serine + H2O <=> L-Serine + Orthophosphate (R00582, EC 3.1.3.3). Catalysed by phosphoserine phosphatase: M634_14530.

[Cysteine biosynthesis, serine => cysteine (module M00021, complete in this genome)]
1. L-Serine => O-Acetyl-L-serine. L-Serine + Acetyl-CoA <=> O-Acetyl-L-serine + CoA (R00586, EC 2.3.1.30). Catalysed by serine O-acetyltransferase: cysE (M634_00685).
2. O-Acetyl-L-serine + Hydrogen sulfide => L-Cysteine. O-Acetyl-L-serine + Hydrogen sulfide <=> L-Cysteine + Acetate (R00897, EC 2.5.1.47). Catalysed by cysteine synthase: M634_05975, M634_06760.

[Phosphate acetyltransferase-acetate kinase pathway, acetyl-CoA => acetate (module M00579, complete in this genome)]
1. Acetyl-CoA <=> Acetyl phosphate. Acetyl-CoA + Orthophosphate <=> CoA + Acetyl phosphate (R00230, EC 2.3.1.8). Catalysed by phosphate acetyltransferase: M634_12615.
2. Acetyl phosphate <=> Acetate. ATP + Acetate <=> ADP + Acetyl phosphate (R00315, EC 2.7.2.1). Catalysed by acetate kinase: M634_12610, M634_23490.

[Reductive pentose phosphate cycle (Calvin cycle) (module M00165, partly present)]
1. CO2 + D-Ribulose 1,5-bisphosphate => 3-Phospho-D-glycerate. Reaction R00024. No gene is listed for this step.
2. 3-Phospho-D-glycerate <=> 3-Phospho-D-glyceroyl phosphate. Reaction R01512 (M634_15415), as in step 3 of module M00002.
3. 3-Phospho-D-glyceroyl phosphate <=> D-Glyceraldehyde 3-phosphate. Reaction R01061 (M634_12970, M634_20400), as in step 2 of module M00002.
4. D-Glyceraldehyde 3-phosphate <=> Glycerone phosphate. Reaction R01015 (M634_03195), as in step 1 of module M00002.
5. D-Glyceraldehyde 3-phosphate + Glycerone phosphate <=> D-Fructose 1,6-bisphosphate. D-Fructose 1,6-bisphosphate <=> Glycerone phosphate + D-Glyceraldehyde 3-phosphate (R01068, EC 4.1.2.13). Catalysed by fructose-bisphosphate aldolase, class II: M634_15410.
6. D-Fructose 1,6-bisphosphate => D-Fructose 6-phosphate. D-Fructose 1,6-bisphosphate + H2O <=> D-Fructose 6-phosphate + Orthophosphate (R00762, EC 3.1.3.11). Catalysed by fructose-1,6-bisphosphatase II: M634_03220; fructose-1,6-bisphosphatase I: M634_03550.
7. D-Fructose 6-phosphate + D-Glyceraldehyde 3-phosphate <=> D-Erythrose 4-phosphate + D-Xylulose 5-phosphate. Reaction R01067 (M634_15435, M634_20650), as in step 8 of module M00004.
8. D-Erythrose 4-phosphate + Glycerone phosphate => Sedoheptulose 1,7-bisphosphate. Sedoheptulose 1,7-bisphosphate <=> Glycerone phosphate + D-Erythrose 4-phosphate (R01829, EC 4.1.2.13). Catalysed by fructose-bisphosphate aldolase, class II: M634_15410.
9. From the product of step 7: D-Erythrose 4-phosphate + D-Fructose 6-phosphate <=> Sedoheptulose 7-phosphate + D-Glyceraldehyde 3-phosphate. Reaction R08575 (M634_20655), as in step 7 of module M00004.
10. From the product of step 8: Sedoheptulose 1,7-bisphosphate => Sedoheptulose 7-phosphate. Reaction R01845. No gene is listed for this step.
11. Sedoheptulose 7-phosphate + D-Glyceraldehyde 3-phosphate <=> D-Ribose 5-phosphate + D-Xylulose 5-phosphate. Reaction R01641 (M634_15435, M634_20650), as in step 6 of module M00004.
12. D-Ribose 5-phosphate <=> D-Ribulose 5-phosphate. Reaction R01056 (M634_15370), as in step 5 of module M00004.
13. From the product of step 11: D-Xylulose 5-phosphate <=> D-Ribulose 5-phosphate. Reaction R01529 (M634_00185), as in step 4 of module M00004.
14. D-Ribulose 5-phosphate => D-Ribulose 1,5-bisphosphate. Reaction R01523. No gene is listed for this step.

[Photorespiration (module M00532, partly present)]
1. D-Ribulose 1,5-bisphosphate => 2-Phosphoglycolate + 3-Phospho-D-glycerate. Reaction R03140. No gene is listed for this step.
2. 2-Phosphoglycolate => Glycolate. Reaction R01334. No gene is listed for this step.
3. Glycolate + Oxygen => Glyoxylate + Hydrogen peroxide. Reaction R00475. No gene is listed for this step.
4. Hydrogen peroxide => Oxygen. 2 Hydrogen peroxide <=> Oxygen + 2 H2O (R00009, EC 1.11.1.6). Catalysed by catalase: M634_16565, M634_19690.
5. From the product of step 3: Glyoxylate + L-Glutamate => 2-Oxoglutarate + Glycine. Glycine + 2-Oxoglutarate <=> Glyoxylate + L-Glutamate (R00372, EC 2.6.1.44). Catalysed by alanine-glyoxylate transaminase / serine-glyoxylate transaminase / serine-pyruvate transaminase: M634_16105.
Alternative to step 5: Glyoxylate => Glycine. L-Alanine + Glyoxylate <=> Pyruvate + Glycine (R00369, EC 2.6.1.44). Catalysed by alanine-glyoxylate transaminase / serine-glyoxylate transaminase / serine-pyruvate transaminase: M634_16105.
6. Glycine => L-Serine. 5,10-Methylenetetrahydrofolate + Glycine + H2O <=> Tetrahydrofolate + L-Serine (R00945, EC 2.1.2.1). Catalysed by glycine hydroxymethyltransferase: glyA (M634_05485), M634_21985.
7. L-Serine + Glyoxylate <=> Hydroxypyruvate + Glycine (R00588, EC 2.6.1.45). Catalysed by alanine-glyoxylate transaminase / serine-glyoxylate transaminase / serine-pyruvate transaminase: M634_16105.
8. Hydroxypyruvate => D-Glycerate. D-Glycerate + NAD+ <=> Hydroxypyruvate + NADH + H+ (R01388, EC 1.1.1.29). Catalysed by glycerate dehydrogenase: M634_15925.
9. D-Glycerate => 3-Phospho-D-glycerate. Reaction R01514. No gene is listed for this step.
10. From the product of step 7: Glycine => Ammonia. Reaction R01221 (M634_21975, M634_14960, gcvT, M634_21980), as in step 4 of module M00621.

[C4-dicarboxylic acid cycle, phosphoenolpyruvate carboxykinase type (module M00170, partly present)]
1. Phosphoenolpyruvate => Oxaloacetate. Orthophosphate + Oxaloacetate <=> H2O + Phosphoenolpyruvate + CO2 (R00345, EC 4.1.1.31). Catalysed by phosphoenolpyruvate carboxylase: M634_00285.
2. Oxaloacetate <=> L-Aspartate. Reaction R00355. No gene is listed for this step.
3. L-Aspartate <=> Oxaloacetate. Reaction R00355. No gene is listed for this step.
4. Oxaloacetate => Phosphoenolpyruvate. ATP + Oxaloacetate <=> ADP + Phosphoenolpyruvate + CO2 (R00341, EC 4.1.1.49). Catalysed by phosphoenolpyruvate carboxykinase (ATP): M634_02645.

[Further reactions]
Acetyl-CoA => Malonyl-CoA. ATP + Acetyl-CoA + HCO3- <=> ADP + Orthophosphate + Malonyl-CoA (R00742, EC 6.4.1.2). Catalysed by acetyl-CoA carboxylase, biotin carboxylase subunit: M634_00915; acetyl-CoA carboxylase carboxyl transferase subunit alpha: M634_13905; acetyl-CoA carboxylase carboxyl transferase subunit beta: M634_13345, M634_21920; acetyl-CoA carboxylase biotin carboxyl carrier protein: M634_00910.
3-Hydroxypropionyl-CoA => Propenoyl-CoA. 3-Hydroxypropionyl-CoA <=> Propenoyl-CoA + H2O (R03045, EC 4.2.1.17). Catalysed by 3-hydroxyacyl-CoA dehydrogenase / enoyl-CoA hydratase / 3-hydroxybutyryl-CoA epimerase: fadJ (M634_13435); 3-hydroxyacyl-CoA dehydrogenase / enoyl-CoA hydratase / 3-hydroxybutyryl-CoA epimerase / enoyl-CoA isomerase: fadB (M634_01740).
Crotonoyl-CoA <=> (S)-3-Hydroxybutanoyl-CoA. (S)-3-Hydroxybutanoyl-CoA <=> Crotonoyl-CoA + H2O (R03026, EC 4.2.1.17). Catalysed by 3-hydroxyacyl-CoA dehydrogenase / enoyl-CoA hydratase / 3-hydroxybutyryl-CoA epimerase: fadJ; 3-hydroxyacyl-CoA dehydrogenase / enoyl-CoA hydratase / 3-hydroxybutyryl-CoA epimerase / enoyl-CoA isomerase: fadB.
(S)-3-Hydroxybutanoyl-CoA <=> Acetoacetyl-CoA. (S)-3-Hydroxybutanoyl-CoA + NAD+ <=> Acetoacetyl-CoA + NADH + H+ (R01975, EC 1.1.1.35). Catalysed by 3-hydroxyacyl-CoA dehydrogenase / enoyl-CoA hydratase / 3-hydroxybutyryl-CoA epimerase: fadJ; 3-hydroxyacyl-CoA dehydrogenase / enoyl-CoA hydratase / 3-hydroxybutyryl-CoA epimerase / enoyl-CoA isomerase: fadB.
Acetoacetyl-CoA <=> Acetyl-CoA. 2 Acetyl-CoA <=> CoA + Acetoacetyl-CoA (R00238, EC 2.3.1.9). Catalysed by acetyl-CoA C-acetyltransferase: M634_20530, M634_20935, M634_23445.
Pyruvate => Phosphoenolpyruvate. ATP + Pyruvate + H2O <=> AMP + Phosphoenolpyruvate + Orthophosphate (R00199, EC 2.7.9.2). Catalysed by pyruvate, water dikinase: M634_19995.
Acetoacetyl-CoA <=> (R)-3-Hydroxybutanoyl-CoA. (R)-3-Hydroxybutanoyl-CoA + NADP+ <=> Acetoacetyl-CoA + NADPH + H+ (R01977, EC 1.1.1.36). Catalysed by acetoacetyl-CoA reductase: M634_20525.
(R)-3-Hydroxybutanoyl-CoA <=> Crotonoyl-CoA. (R)-3-Hydroxybutanoyl-CoA <=> Crotonoyl-CoA + H2O (R03027, EC 4.2.1.55). Catalysed by 3-hydroxybutyryl-CoA dehydratase: M634_03020, M634_03165.
D-Fructose 6-phosphate => D-Fructose 1,6-bisphosphate. ATP + D-Fructose 6-phosphate <=> ADP + D-Fructose 1,6-bisphosphate (R00756, EC 2.7.1.11). Catalysed by 6-phosphofructokinase 1: M634_00790.
(S)-Malate <=> Pyruvate. (S)-Malate + NAD+ <=> Pyruvate + CO2 + NADH + H+ (R00214, EC 1.1.1.38). Catalysed by malate dehydrogenase (oxaloacetate-decarboxylating): M634_08190.
Acetate => Acetyl-CoA. ATP + Acetate + CoA <=> AMP + Diphosphate + Acetyl-CoA (R00235, EC 6.2.1.1). Catalysed by acetyl-CoA synthetase: M634_00900.
Formate + Tetrahydrofolate => 10-Formyltetrahydrofolate. Tetrahydrofolate + Formate + ATP <=> ADP + Orthophosphate + 10-Formyltetrahydrofolate (R00943, EC 6.3.4.3). Catalysed by formate--tetrahydrofolate ligase: M634_22135.
10-Formyltetrahydrofolate => 5,10-Methenyltetrahydrofolate. 5,10-Methenyltetrahydrofolate + H2O <=> 10-Formyltetrahydrofolate + H+ (R01655, EC 3.5.4.9). Catalysed by methylenetetrahydrofolate dehydrogenase (NADP+) / methenyltetrahydrofolate cyclohydrolase: M634_06400.
5,10-Methenyltetrahydrofolate => 5,10-Methylenetetrahydrofolate. 5,10-Methylenetetrahydrofolate + NADP+ <=> 5,10-Methenyltetrahydrofolate + NADPH (R01220, EC 1.5.1.5). Catalysed by methylenetetrahydrofolate dehydrogenase (NADP+) / methenyltetrahydrofolate cyclohydrolase: M634_06400.
5,10-Methylenetetrahydrofolate => 5-Methyltetrahydrofolate. 5-Methyltetrahydrofolate + NAD+ <=> 5,10-Methylenetetrahydrofolate + NADH + H+ (R07168, EC 1.5.1.54). Catalysed by methylenetetrahydrofolate reductase (NADH): metF (M634_00295).
3-Oxopropanoate => Acetyl-CoA. 3-Oxopropanoate + CoA + NAD+ <=> Acetyl-CoA + CO2 + NADH + H+ (R00705, EC 1.2.1.18, 1.2.1.27). Catalysed by malonate-semialdehyde dehydrogenase (acetylating) / methylmalonate-semialdehyde dehydrogenase: M634_20940, M634_23440.
3-Oxopropanoate => Acetyl-CoA. 3-Oxopropanoate + CoA + NADP+ <=> Acetyl-CoA + CO2 + NADPH + H+ (R00706, EC 1.2.1.18). Catalysed by malonate-semialdehyde dehydrogenase (acetylating) / methylmalonate-semialdehyde dehydrogenase: M634_20940, M634_23440.
2-Dehydro-3-deoxy-D-gluconate => 2-Dehydro-3-deoxy-6-phospho-D-gluconate. ATP + 2-Dehydro-3-deoxy-D-gluconate <=> ADP + 2-Dehydro-3-deoxy-6-phospho-D-gluconate (R01541, EC 2.7.1.45). Catalysed by 2-dehydro-3-deoxygluconokinase: M634_17985.
(S)-Malate <=> Pyruvate + CO2. (S)-Malate + NADP+ <=> Pyruvate + CO2 + NADPH + H+ (R00216, EC 1.1.1.40). Catalysed by malate dehydrogenase (oxaloacetate-decarboxylating)(NADP+): M634_00315.
D-Ribose 5-phosphate <=> 5-Phospho-alpha-D-ribose 1-diphosphate. ATP + D-Ribose 5-phosphate <=> AMP + 5-Phospho-alpha-D-ribose 1-diphosphate (R01049, EC 2.7.6.1). Catalysed by ribose-phosphate pyrophosphokinase: M634_05705.
Pyruvate => Acetyl-CoA. Pyruvate + CoA + NAD+ <=> Acetyl-CoA + CO2 + NADH + H+ (R00209, EC 1.2.1.104). Catalysed by pyruvate dehydrogenase E1 component: aceE (M634_14970); dihydrolipoyl dehydrogenase: M634_14960; pyruvate dehydrogenase E2 component (dihydrolipoyllysine-residue acetyltransferase): M634_14965.
Crotonoyl-CoA => Butanoyl-CoA. Butanoyl-CoA + NAD+ <=> Crotonoyl-CoA + NADH + H+ (R01171, EC 1.3.1.44). Catalysed by enoyl-[acyl-carrier protein] reductase / trans-2-enoyl-CoA reductase (NAD+): M634_08065, M634_22330.
2-Oxoglutarate => Succinyl-CoA. 2-Oxoglutarate + CoA + NAD+ <=> Succinyl-CoA + CO2 + NADH + H+ (R08549, EC 1.2.1.105). Catalysed by 2-oxoglutarate dehydrogenase E1 component: M634_06245; dihydrolipoyl dehydrogenase: M634_14960; 2-oxoglutarate dehydrogenase E2 component (dihydrolipoamide succinyltransferase): M634_06250.
alpha-D-Glucose 6-phosphate <=> beta-D-Fructose 6-phosphate (R02740, EC 5.3.1.9). Catalysed by glucose-6-phosphate isomerase: pgi.
L-Serine => Ammonia + Pyruvate. L-Serine <=> Pyruvate + Ammonia (R00220, EC 4.3.1.17, 4.3.1.19). Catalysed by L-serine dehydratase: M634_11290, M634_19440; threonine dehydratase: M634_01965.
Formate => CO2. Formate + NAD+ <=> H+ + CO2 + NADH (R00519, EC 1.17.1.9). Catalysed by formate dehydrogenase major subunit: M634_09780, M634_24105; formate dehydrogenase iron-sulfur subunit: M634_09775; formate dehydrogenase subunit gamma: M634_09770.
D-Gluconic acid => 6-Phospho-D-gluconate. ATP + D-Gluconic acid <=> ADP + 6-Phospho-D-gluconate (R01737, EC 2.7.1.12). Catalysed by gluconokinase: idnK (M634_02320).
Formaldehyde => Formate. S-Formylglutathione + H2O <=> Formate + Glutathione (R00527, EC 3.1.2.12). Catalysed by S-formylglutathione hydrolase: M634_18505.
Formaldehyde => Formate. S-(Hydroxymethyl)glutathione + NAD+ <=> S-Formylglutathione + NADH + H+ (R06983, EC 1.1.1.284). Catalysed by S-(hydroxymethyl)glutathione dehydrogenase / alcohol dehydrogenase: M634_18510.

[Modules complete in this genome]
Serine biosynthesis, glycerate-3P => serine (M00020)
Cysteine biosynthesis, serine => cysteine (M00021)
Citrate cycle, first carbon oxidation, oxaloacetate => 2-oxoglutarate (M00010)
Citrate cycle, second carbon oxidation, 2-oxoglutarate => oxaloacetate (M00011)
Glyoxylate cycle (M00012)
Glycolysis, core module involving three-carbon compounds (M00002)
Pentose phosphate pathway (Pentose phosphate cycle) (M00004)
PRPP biosynthesis, ribose-5P => PRPP (M00005)
Pentose phosphate pathway, oxidative phase, glucose-6P => ribulose-5P (M00006)
Pentose phosphate pathway, non-oxidative phase, fructose-6P => ribose-5P (M00007)
Entner-Doudoroff pathway, glucose-6P => glyceraldehyde-3P + pyruvate (M00008)
Citrate cycle (TCA cycle, Krebs cycle) (M00009)
Glycine cleavage system (M00621)
Phosphate acetyltransferase-acetate kinase pathway, acetyl-CoA => acetate (M00579)
CAM (Crassulacean acid metabolism), dark (M00168)
Pyruvate oxidation, pyruvate => acetyl-CoA (M00307)
Methylcitrate cycle (M00982)
